A KEGG organism pathway
Organism: Sphingobium sp. AntQ-1 (Prokaryotes > Bacteria > Alphaproteobacteria > Sphingobium)
Genes are placed on KEGG's reference pathway by orthology. The organism may not use every step.
Only part of this genome's gene assignments is listed here. (part 2 of 2)

[Reaction sequence 13]
(6) New starting compound: Aminoimidazole ribotide => 4-Amino-2-methyl-5-(phosphooxymethyl)pyrimidine. Aminoimidazole ribotide + S-Adenosyl-L-methionine <=> 4-Amino-2-methyl-5-(phosphooxymethyl)pyrimidine + 5'-Deoxyadenosine + L-Methionine + Formate + CO (R03472, EC 4.1.99.17). Catalysed by phosphomethylpyrimidine synthase: thiC (sphantq_02108).
(7) 4-Amino-2-methyl-5-(phosphooxymethyl)pyrimidine => 4-Amino-5-hydroxymethyl-2-methylpyrimidine diphosphate. ATP + 4-Amino-2-methyl-5-(phosphooxymethyl)pyrimidine <=> ADP + 4-Amino-5-hydroxymethyl-2-methylpyrimidine diphosphate (R04509, EC 2.7.4.7). Catalysed by hydroxymethylpyrimidine/phosphomethylpyrimidine kinase: thiD (sphantq_02870).
(8) 4-Amino-5-hydroxymethyl-2-methylpyrimidine diphosphate + 2-(2-Carboxy-4-methylthiazol-5-yl)ethyl phosphate => Thiamin monophosphate. 4-Amino-5-hydroxymethyl-2-methylpyrimidine diphosphate + 2-(2-Carboxy-4-methylthiazol-5-yl)ethyl phosphate <=> Thiamin monophosphate + Diphosphate + CO2 (R10712, EC 2.5.1.3). Catalysed by thiamine-phosphate pyrophosphorylase: thiE_1 (sphantq_02046), thiE_2 (sphantq_03431).
(9) Thiamin monophosphate => Thiamin diphosphate. ATP + Thiamin monophosphate <=> ADP + Thiamin diphosphate (R00617, EC 2.7.4.16). Catalysed by thiamine-monophosphate kinase: thiL (sphantq_01852).

[Reaction sequence 14 (genes listed for only part of it)]
(1) Chorismate <=> 4-Hydroxybenzoate. Reaction R01302.
(2) 4-Hydroxybenzoate + all-trans-Polyprenyl diphosphate => 4-Hydroxy-3-polyprenylbenzoate. all-trans-Polyprenyl diphosphate + 4-Hydroxybenzoate <=> 4-Hydroxy-3-polyprenylbenzoate + Diphosphate (R05000, EC 2.5.1.39). Catalysed by 4-hydroxybenzoate polyprenyltransferase: COQ2 (sphantq_02218).
(3) 4-Hydroxy-3-polyprenylbenzoate => 2-Polyprenylphenol. Reaction R04985.
(4) 2-Polyprenylphenol => 2-Polyprenyl-6-hydroxyphenol. Reaction R08768.
(5) 2-Polyprenyl-6-hydroxyphenol => 2-Polyprenyl-6-methoxyphenol. 2-Polyprenyl-6-hydroxyphenol + S-Adenosyl-L-methionine <=> 2-Polyprenyl-6-methoxyphenol + S-Adenosyl-L-homocysteine (R08769, EC 2.1.1.222). Catalysed by 2-polyprenyl-6-hydroxyphenyl methylase / 3-demethylubiquinone-9 3-methyltransferase: ubiG (sphantq_02748).
(6) 2-Polyprenyl-6-methoxyphenol => 2-Methoxy-6-all-trans-polyprenyl-1,4-benzoquinol. 2-Polyprenyl-6-methoxyphenol + Oxygen <=> 2-Methoxy-6-all-trans-polyprenyl-1,4-benzoquinol + H2O (R12658, EC 1.14.13.-). Catalysed by 2-octaprenyl-6-methoxyphenol hydroxylase: ubiL (sphantq_01648).
(7) 2-Methoxy-6-all-trans-polyprenyl-1,4-benzoquinol => 5-Methoxy-2-methyl-3-(all-trans-polyprenyl)benzene-1,4-diol. S-Adenosyl-L-methionine + 2-Methoxy-6-all-trans-polyprenyl-1,4-benzoquinol <=> S-Adenosyl-L-homocysteine + 5-Methoxy-2-methyl-3-(all-trans-polyprenyl)benzene-1,4-diol (R09737, EC 2.1.1.201). Catalysed by demethylmenaquinone methyltransferase / 2-methoxy-6-polyprenyl-1,4-benzoquinol methylase: ubiE (sphantq_02615).
(8) 5-Methoxy-2-methyl-3-(all-trans-polyprenyl)benzene-1,4-diol => 3-Demethylubiquinol. Reaction R12067.
(9) 3-Demethylubiquinol => Ubiquinol. S-Adenosyl-L-methionine + 3-Demethylubiquinol <=> S-Adenosyl-L-homocysteine + Ubiquinol (R12657, EC 2.1.1.64). Catalysed by 2-polyprenyl-6-hydroxyphenyl methylase / 3-demethylubiquinone-9 3-methyltransferase: ubiG.

[Reaction sequence 15 (genes listed for only part of it)]
(1) D-Erythrose 4-phosphate <=> 4-Phospho-D-erythronate. Reaction R01825.
(2) 4-Phospho-D-erythronate <=> 2-Oxo-3-hydroxy-4-phosphobutanoate. Reaction R04210.
(3) 2-Oxo-3-hydroxy-4-phosphobutanoate <=> O-Phospho-4-hydroxy-L-threonine. O-Phospho-4-hydroxy-L-threonine + 2-Oxoglutarate <=> 2-Oxo-3-hydroxy-4-phosphobutanoate + L-Glutamate (R05085, EC 2.6.1.52). Catalysed by phosphoserine aminotransferase: serC (sphantq_01462).
(4) O-Phospho-4-hydroxy-L-threonine => 2-Amino-3-oxo-4-phosphonooxybutyrate. O-Phospho-4-hydroxy-L-threonine + NAD+ <=> 2-Amino-3-oxo-4-phosphonooxybutyrate + NADH + H+ (R05681, EC 1.1.1.262). Catalysed by 4-hydroxythreonine-4-phosphate dehydrogenase: pdxA2_1 (sphantq_02773).
(5) 2-Amino-3-oxo-4-phosphonooxybutyrate => 3-Amino-2-oxopropyl phosphate. 2-Amino-3-oxo-4-phosphonooxybutyrate <=> 3-Amino-2-oxopropyl phosphate + CO2 (R07406, EC 1.1.1.262). Catalysed by 4-hydroxythreonine-4-phosphate dehydrogenase: pdxA2_1.
(6) 3-Amino-2-oxopropyl phosphate => Pyridoxine phosphate. 3-Amino-2-oxopropyl phosphate + 1-Deoxy-D-xylulose 5-phosphate <=> Pyridoxine phosphate + Orthophosphate + 2 H2O (R05838, EC 2.6.99.2). Catalysed by pyridoxine 5-phosphate synthase: pdxJ (sphantq_02279).
(7) Pyridoxine phosphate => Pyridoxal phosphate. Pyridoxine phosphate + Oxygen <=> Hydrogen peroxide + Pyridoxal phosphate (R00278, EC 1.4.3.5). Catalysed by pyridoxamine 5'-phosphate oxidase: pdxH (sphantq_01452).

[Reaction sequence 16 (genes listed for only part of it)]
(1) L-Glutamyl-tRNA(Glu) => (S)-4-Amino-5-oxopentanoate. Reaction R04109.
(2) (S)-4-Amino-5-oxopentanoate => 5-Aminolevulinate. Reaction R02272.
(3) 5-Aminolevulinate => Porphobilinogen. Reaction R00036 (hemB), as in step 4 of reaction sequence 12.
(4) Porphobilinogen => Hydroxymethylbilane. Reaction R00084 (hemC), as in step 5 of reaction sequence 12.
(5) Hydroxymethylbilane => Uroporphyrinogen III. Reaction R03165.
(6) Uroporphyrinogen III => Precorrin 2. 2 S-Adenosyl-L-methionine + Uroporphyrinogen III <=> 2 S-Adenosyl-L-homocysteine + Precorrin 2 (R03194, EC 2.1.1.107). Catalysed by uroporphyrin-III C-methyltransferase / precorrin-2 dehydrogenase / sirohydrochlorin ferrochelatase: cysG_2 (sphantq_01301); uroporphyrin-III C-methyltransferase: sumT (sphantq_00762), cysG_1 (sphantq_01288).
(7) Precorrin 2 => Sirohydrochlorin. Precorrin 2 + NAD+ <=> Sirohydrochlorin + NADH + H+ (R03947, EC 1.3.1.76). Catalysed by uroporphyrin-III C-methyltransferase / precorrin-2 dehydrogenase / sirohydrochlorin ferrochelatase: cysG_2.
(8) Sirohydrochlorin => Siroheme. Siroheme + 2 H+ <=> Fe2+ + Sirohydrochlorin (R02864, EC 4.99.1.4). Catalysed by uroporphyrin-III C-methyltransferase / precorrin-2 dehydrogenase / sirohydrochlorin ferrochelatase: cysG_2.

[Reaction sequence 17 (genes listed for only part of it)]
(1) 5-Amino-6-(1-D-ribitylamino)uracil => 5-Amino-5-(4-hydroxybenzyl)-6-(D-ribitylimino)-5,6-dihydrouracil. Reaction R12161.
(2) 5-Amino-5-(4-hydroxybenzyl)-6-(D-ribitylimino)-5,6-dihydrouracil => 7,8-Didemethyl-8-hydroxy-5-deazariboflavin. Reaction R12162.
(3) New starting compound: (2S)-2-Phospholactate => (2S)-Lactyl-2-diphospho-5'-guanosine. (2S)-2-Phospholactate + GTP <=> (2S)-Lactyl-2-diphospho-5'-guanosine + Diphosphate (R09397, EC 2.7.7.68). Catalysed by 2-phospho-L-lactate/phosphoenolpyruvate guanylyltransferase: fbiD (sphantq_03797).
(4) (2S)-Lactyl-2-diphospho-5'-guanosine + 7,8-Didemethyl-8-hydroxy-5-deazariboflavin => Coenzyme F420-0. 7,8-Didemethyl-8-hydroxy-5-deazariboflavin + (2S)-Lactyl-2-diphospho-5'-guanosine <=> Coenzyme F420-0 + GMP (R09398, EC 2.7.8.28). Catalysed by LPPG:FO 2-phospho-L-lactate transferase: fbiA (sphantq_03798).
(5) Coenzyme F420-0 => Coenzyme F420-1. Coenzyme F420-0 + GTP + L-Glutamate <=> Coenzyme F420-1 + GDP + Orthophosphate (R09399, EC 6.3.2.31). Catalysed by coenzyme F420-0:L-glutamate ligase / coenzyme F420-1:gamma-L-glutamate ligase: fbiB (sphantq_03799).
(6) Coenzyme F420-1 => Coenzyme F420. Coenzyme F420-1 + GTP + L-Glutamate <=> Coenzyme F420 + GDP + Orthophosphate (R09400, EC 6.3.2.34). Catalysed by coenzyme F420-0:L-glutamate ligase / coenzyme F420-1:gamma-L-glutamate ligase: fbiB.

[Reaction sequence 18 (genes listed for only part of it)]
(1) GTP => (8S)-3',8-Cyclo-7,8-dihydroguanosine 5'-triphosphate. GTP + S-Adenosyl-L-methionine + Reduced acceptor <=> (8S)-3',8-Cyclo-7,8-dihydroguanosine 5'-triphosphate + 5'-Deoxyadenosine + L-Methionine + Acceptor (R09394, EC 4.1.99.22). Catalysed by GTP 3',8-cyclase: moaA_1 (sphantq_00338).
(2) (8S)-3',8-Cyclo-7,8-dihydroguanosine 5'-triphosphate => Precursor Z. (8S)-3',8-Cyclo-7,8-dihydroguanosine 5'-triphosphate + H2O <=> Precursor Z + Diphosphate (R11372, EC 4.6.1.17). Catalysed by cyclic pyranopterin monophosphate synthase: moaC (sphantq_03469).
(3) Precursor Z => Molybdopterin. Precursor Z + 2 Thiocarboxy-[sulfur-carrier protein] <=> Molybdopterin + 2 Sulfur-carrier protein (R09395, EC 2.8.1.12). Catalysed by molybdopterin synthase catalytic subunit: moaE (sphantq_02997).
(4) Molybdopterin => Adenylated molybdopterin. ATP + Molybdopterin <=> Diphosphate + Adenylated molybdopterin (R09726, EC 2.7.7.75). Catalysed by molybdopterin adenylyltransferase: moaB (sphantq_00090).
(5) Adenylated molybdopterin => Molybdoenzyme molybdenum cofactor. Reaction R09735.

[Reaction sequence 19 (genes listed for only part of it)]
(1) Tetrahydrofolate => 5,10-Methylenetetrahydrofolate. 5,10-Methylenetetrahydrofolate + Glycine + H2O <=> Tetrahydrofolate + L-Serine (R00945, EC 2.1.2.1). Catalysed by glycine hydroxymethyltransferase: glyA2 (sphantq_00248).
(2) 5,10-Methylenetetrahydrofolate <=> 5,10-Methenyltetrahydrofolate. 5,10-Methylenetetrahydrofolate + NADP+ <=> 5,10-Methenyltetrahydrofolate + NADPH (R01220, EC 1.5.1.5). Catalysed by methylenetetrahydrofolate dehydrogenase (NADP+) / methenyltetrahydrofolate cyclohydrolase: folD_1 (sphantq_01336), folD_2 (sphantq_03757).
(3) 5,10-Methenyltetrahydrofolate <=> 10-Formyltetrahydrofolate. 5,10-Methenyltetrahydrofolate + H2O <=> 10-Formyltetrahydrofolate + H+ (R01655, EC 3.5.4.9). Catalysed by methylenetetrahydrofolate dehydrogenase (NADP+) / methenyltetrahydrofolate cyclohydrolase: folD_1, folD_2.
(4) 10-Formyltetrahydrofolate => Tetrahydrofolate. Reaction R00943.

[Reaction sequence 20 (genes listed for only part of it)]
(1) L-Valine <=> 3-Methyl-2-oxobutanoic acid. L-Valine + 2-Oxoglutarate <=> 3-Methyl-2-oxobutanoic acid + L-Glutamate (R01214, EC 2.6.1.42). Catalysed by branched-chain amino acid aminotransferase: ilvE (sphantq_01649).
(2) 3-Methyl-2-oxobutanoic acid => 2-Dehydropantoate. 5,10-Methylenetetrahydrofolate + 3-Methyl-2-oxobutanoic acid + H2O <=> Tetrahydrofolate + 2-Dehydropantoate (R01226, EC 2.1.2.11). Catalysed by 3-methyl-2-oxobutanoate hydroxymethyltransferase: panB (sphantq_02797).
(3) 2-Dehydropantoate => (R)-Pantoate. Reaction R02472.
(4) New starting compound: L-Aspartate => beta-Alanine. Reaction R00489.
(5) (R)-Pantoate + beta-Alanine => Pantothenate. ATP + (R)-Pantoate + beta-Alanine <=> AMP + Diphosphate + Pantothenate (R02473, EC 6.3.2.1). Catalysed by pantoate--beta-alanine ligase: panC (sphantq_02023).

[Further reactions]
  Cobyrinate => Cob(II)yrinate a,c diamide. Cobyrinate + 2 L-Glutamine + 2 ATP + 2 H2O <=> Cob(II)yrinate a,c diamide + 2 L-Glutamate + 2 ADP + 2 Orthophosphate (R05815, EC 6.3.5.11). Catalysed by cobyrinic acid a,c-diamide synthase: cobB_2 (sphantq_04013).
  Hydrogenobyrinate => Hydrogenobyrinate a,c diamide. Hydrogenobyrinate + 2 L-Glutamine + 2 ATP + 2 H2O <=> Hydrogenobyrinate a,c diamide + 2 Orthophosphate + 2 L-Glutamate + 2 ADP (R05224, EC 6.3.5.9). Catalysed by cobyrinic acid a,c-diamide synthase: cobB_2.
  Hydrogenobyrinate a,c diamide => Cob(II)yrinate a,c diamide. Hydrogenobyrinate a,c diamide + Cobalt ion + ATP + H2O <=> Cob(II)yrinate a,c diamide + Orthophosphate + ADP + H+ (R05227, EC 6.6.1.2). Catalysed by cobaltochelatase CobN: cobN (sphantq_04131); cobaltochelatase CobS: cobS_1 (sphantq_02183); cobaltochelatase CobT: cobT (sphantq_02180).
  Demethylmenaquinol => Menaquinol. Demethylmenaquinol + S-Adenosyl-L-methionine <=> Menaquinol + S-Adenosyl-L-homocysteine (R09736, EC 2.1.1.163). Catalysed by demethylmenaquinone methyltransferase / 2-methoxy-6-polyprenyl-1,4-benzoquinol methylase: ubiE.
  Coproporphyrin III => Fe-coproporphyrin III. Fe-coproporphyrin III + 2 H+ <=> Coproporphyrin III + Fe2+ (R11329, EC 4.99.1.9). Catalysed by protoporphyrin/coproporphyrin ferrochelatase: hemH.
  Glycine => 5-Aminolevulinate. Succinyl-CoA + Glycine <=> 5-Aminolevulinate + CoA + CO2 (R00830, EC 2.3.1.37). Catalysed by 5-aminolevulinate synthase: hemA (sphantq_00072).
  Dihydropteroate => Dihydrofolate. ATP + Dihydropteroate + L-Glutamate <=> ADP + Orthophosphate + Dihydrofolate (R02237, EC 6.3.2.12, 6.3.2.17). Catalysed by dihydrofolate synthase / folylpolyglutamate synthase: fpgS (sphantq_00191).
  Dihydrofolate <=> Tetrahydrofolate. Tetrahydrofolate + NAD+ <=> Dihydrofolate + NADH + H+ (R00936, EC 1.5.1.3). Catalysed by dihydrofolate reductase: dhfrIII (sphantq_03106).
  Dihydrofolate <=> Tetrahydrofolate. Tetrahydrofolate + NADP+ <=> Dihydrofolate + NADPH + H+ (R00939, EC 1.5.1.3). Catalysed by dihydrofolate reductase: dhfrIII.
  D-Glucose 1-phosphate => UDP-glucose. UTP + D-Glucose 1-phosphate <=> Diphosphate + UDP-glucose (R00289, EC 2.7.7.9). Catalysed by UTP--glucose-1-phosphate uridylyltransferase: gtaB (sphantq_01876).
  UDP-glucose => UDP-glucuronate. UDP-glucose + H2O + 2 NAD+ <=> UDP-glucuronate + 2 NADH + 2 H+ (R00286, EC 1.1.1.22). Catalysed by UDPglucose 6-dehydrogenase: rkpK_1 (sphantq_02668), rkpK_2 (sphantq_03682).
  3-Aminopropanal => beta-Alanine. 3-Aminopropanal + NAD+ + H2O <=> beta-Alanine + NADH + H+ (R00904, EC 1.2.1.3). Catalysed by aldehyde dehydrogenase (NAD+): betB (sphantq_03240), puuC (sphantq_03963), geoB (sphantq_04024).
  8-Amino-7-(carboxyamino)nonanoate => Dethiobiotin. 8-Amino-7-(carboxyamino)nonanoate + ATP <=> Dethiobiotin + ADP + Orthophosphate (R12934, EC 6.3.3.3). Catalysed by dethiobiotin synthetase: bioD1.
  Chorismate => 4-Amino-4-deoxychorismate. Chorismate + L-Glutamine <=> 4-Amino-4-deoxychorismate + L-Glutamate (R01716, EC 2.6.1.85). Catalysed by para-aminobenzoate synthetase component I: menF (sphantq_02599).
  4-Amino-4-deoxychorismate => 4-Aminobenzoate. 4-Amino-4-deoxychorismate <=> 4-Aminobenzoate + Pyruvate (R05553, EC 4.1.3.38). Catalysed by 4-amino-4-deoxychorismate lyase: sphantq_02600.
  Phylloquinone => Phylloquinol. Phylloquinone + NADH + H+ <=> Phylloquinol + NAD+ (R03816, EC 1.6.5.2). Catalysed by NAD(P)H dehydrogenase (quinone): qorB_1 (sphantq_00586), qorB_2 (sphantq_04010).
  Heme => Heme O. Heme + H2O + trans,trans-Farnesyl diphosphate <=> Heme O + Diphosphate (R07411, EC 2.5.1.141). Catalysed by heme o synthase: ctaB (sphantq_02283).
  Heme O => Heme A. Heme O + H2O + 2 Acceptor <=> Heme A + 2 Reduced acceptor (R07412, EC 1.17.99.9). Catalysed by heme a synthase: ctaA (sphantq_01124).
  GTP => 7,8-Dihydroneopterin 3'-triphosphate. GTP + H2O <=> 7,8-Dihydroneopterin 3'-triphosphate + Formate (R00424, EC 3.5.4.16). Catalysed by GTP cyclohydrolase IA: folE (sphantq_03029).
  4-Methyl-5-(2-phosphooxyethyl)thiazole + 4-Amino-5-hydroxymethyl-2-methylpyrimidine diphosphate => Thiamin monophosphate. 4-Amino-5-hydroxymethyl-2-methylpyrimidine diphosphate + 4-Methyl-5-(2-phosphooxyethyl)thiazole <=> Diphosphate + Thiamin monophosphate (R03223, EC 2.5.1.3). Catalysed by thiamine-phosphate pyrophosphorylase: thiE_1, thiE_2.
  Menaquinone => Menaquinol. Menaquinone + H+ + NADH <=> Menaquinol + NAD+ (R02964, EC 1.6.5.2). Catalysed by NAD(P)H dehydrogenase (quinone): qorB_1, qorB_2.
  NAD+ => NADP+. ATP + NAD+ <=> ADP + NADP+ (R00104, EC 2.7.1.23). Catalysed by NAD+ kinase: nadK (sphantq_00339).
  Dihydrofolate <=> Folate. Dihydrofolate + NAD+ <=> Folate + NADH + H+ (R02235, EC 1.5.1.3). Catalysed by dihydrofolate reductase: dhfrIII.
  Folate => Tetrahydrofolate. Tetrahydrofolate + 2 NAD+ <=> Folate + 2 NADH + 2 H+ (R00937, EC 1.5.1.3). Catalysed by dihydrofolate reductase: dhfrIII.
  Tetrahydrofolate <=> THF-L-glutamate. ATP + Tetrahydrofolate + L-Glutamate <=> ADP + Orthophosphate + THF-L-glutamate (R00942, EC 6.3.2.17). Catalysed by dihydrofolate synthase / folylpolyglutamate synthase: fpgS.
  Folate => Tetrahydrofolate. Tetrahydrofolate + 2 NADP+ <=> Folate + 2 NADPH + 2 H+ (R00940, EC 1.5.1.3). Catalysed by dihydrofolate reductase: dhfrIII.
  Dihydrofolate <=> Folate. Dihydrofolate + NADP+ <=> Folate + NADPH + H+ (R02236, EC 1.5.1.3). Catalysed by dihydrofolate reductase: dhfrIII.
  UDP-glucuronate <=> UDP-D-galacturonate (R01385, EC 5.1.3.6). Catalysed by UDP-glucuronate 4-epimerase: wbgU (sphantq_02467).
  4-Amino-5-hydroxymethyl-2-methylpyrimidine => 4-Amino-2-methyl-5-(phosphooxymethyl)pyrimidine. ATP + 4-Amino-5-hydroxymethyl-2-methylpyrimidine <=> ADP + 4-Amino-2-methyl-5-(phosphooxymethyl)pyrimidine (R03471, EC 2.7.1.49). Catalysed by hydroxymethylpyrimidine/phosphomethylpyrimidine kinase: thiD.
  Enzyme N6-(dihydrolipoyl)lysine <=> Enzyme N6-(lipoyl)lysine. Enzyme N6-(dihydrolipoyl)lysine + NAD+ <=> Enzyme N6-(lipoyl)lysine + NADH + H+ (R07618, EC 1.8.1.4). Catalysed by dihydrolipoyl dehydrogenase: lpd3 (sphantq_02647), lpd (sphantq_03640).
  L-Methionine => S-Adenosyl-L-methionine. Orthophosphate + Diphosphate + S-Adenosyl-L-methionine <=> ATP + L-Methionine + H2O (R00177, EC 2.5.1.6). Catalysed by S-adenosylmethionine synthetase: metK (sphantq_03131).
  Cob(I)alamin => Cobamide coenzyme. ATP + Cob(I)alamin <=> Triphosphate + Cobamide coenzyme (R01492, EC 2.5.1.17). Catalysed by cob(I)alamin adenosyltransferase: cobO.
  L-Cysteine => [Enzyme]-S-sulfanylcysteine. [Enzyme]-cysteine + L-Cysteine <=> [Enzyme]-S-sulfanylcysteine + L-Alanine (R07460, EC 2.8.1.7). Catalysed by cysteine desulfurase: iscS_1 (sphantq_00241), iscS_2 (sphantq_00242).
  7,8-Dihydrobiopterin => Tetrahydrobiopterin. Tetrahydrobiopterin + NADP+ <=> 7,8-Dihydrobiopterin + NADPH + H+ (R11765, EC 1.5.1.3). Catalysed by dihydrofolate reductase: dhfrIII.
  THF-polyglutamate <=> THF-polyglutamate. ATP + THF-polyglutamate(n) + L-Glutamate <=> ADP + Orthophosphate + THF-polyglutamate(n+1) (R04241, EC 6.3.2.17). Catalysed by dihydrofolate synthase / folylpolyglutamate synthase: fpgS.

[Other genes on the map]
  folK (sphantq_00259): 2-amino-4-hydroxy-6-hydroxymethyldihydropteridine diphosphokinase [K00950; EC 2.7.6.3]

This pathway is Biosynthesis of cofactors - Sphingobium sp. AntQ-1.
KEGG pathway spag01240

[Modules complete in this genome]
  Adenine ribonucleotide biosynthesis, IMP => ADP,ATP (M00049)
  Pyrimidine ribonucleotide biosynthesis, UMP => UDP/UTP,CDP/CTP (M00052)
  NAD biosynthesis, aspartate => quinolinate => NAD (M00115)
  Glutathione biosynthesis, glutamate => glutathione (M00118)
  Coenzyme A biosynthesis, pantothenate => CoA (M00120)
  Cobalamin biosynthesis, cobyrinate a,c-diamide => cobalamin (M00122)
  Biotin biosynthesis, pimeloyl-ACP/CoA => biotin (M00123)
  Lipoic acid biosynthesis, plants and bacteria, octanoyl-ACP => dihydrolipoyl-E2/H (M00881)
